Tryptophan metabolism in Rhodopseudomonas palustris CGA009
Subsystem of Rhodopseudomonas_palustris_CGA009_SEED_model (yms-xjtu/gsmmv1), a genome-scale metabolic model of Rhodopseudomonas palustris CGA009. It holds 10 reactions and 5 genes.
The model file names no subsystems; reactions are grouped by the subsystem or pathway that their identifiers have in BiGG, VMH, KEGG or MetaCyc, so a group may be only a fragment of its pathway.

- H+ + 5-Hydroxykynurenine => CO2 + 5-Hydroxykynurenamine in the cytosol_0. 5-Hydroxykynurenamine decarboxy-lyase (EC 4.1.1.28), encoded by TX73_RS09040.
- 5-Hydroxykynurenine + 2-Oxo acid <=> H+ + 4-(2-Amino-5-hydroxyphenyl)-2,4-dioxobutanoate + Amino acid in the cytosol_0. 5-Hydroxykynurenine:2-oxoglutarate aminotransferase (EC 2.6.1.-), encoded by TX73_RS24410.
- L-Tryptophan + H+ => CO2 + Tryptamine in the cytosol_0. L-Tryptophan decarboxy-lyase (EC 4.1.1.105, 4.1.1.28), encoded by TX73_RS09040.
- 2 H+ + 2-Amino-3-carboxymuconate semialdehyde => CO2 + 2-Aminomuconate semialdehyde in the cytosol_0. 2-Amino-3-carboxymuconate semialdehyde carboxy-lyase (EC 4.1.1.45), encoded by TX73_RS01855.
- H2O + L-Tryptophan => NH3 + Pyruvate + indol in the cytosol_0. L tryptophan indole lyase deaminating pyruvate forming (EC 4.1.99.1), encoded by TX73_RS18205.
- H2O + NADP + 5-(2'-Formylethyl)-4,6-dihydroxypicolinate <=> NADPH + 2 H+ + 5-(2'-Carboxyethyl)-4,6-dihydroxypicolinate in the cytosol_0. rxn03366 (EC 1.2.1.-), encoded by TX73_RS01185.
- H2O + NAD + 5-(2'-Formylethyl)-4,6-dihydroxypicolinate <=> NADH + 2 H+ + 5-(2'-Carboxyethyl)-4,6-dihydroxypicolinate in the cytosol_0. rxn03365 (EC 1.2.1.-), encoded by TX73_RS01185.
- H+ + 5-Hydroxy-L-tryptophan => CO2 + Serotonin in the cytosol_0. 5-Hydroxy-L-tryptophan decarboxy-lyase (EC 4.1.1.28), encoded by TX73_RS09040.
- NAD + CoA + H+ + 2-Oxoadipate => NADH + CO2 + Glutaryl-CoA in the cytosol_0. 2 oxoadipate dehydrogenase complex (EC 1.2.4.2, 1.8.1.4, 2.3.1.61), encoded by unknown gene.
- H2O + Indole-3-acetamide => NH3 + Indoleacetate in the cytosol_0. Indole-3-acetamide amidohydrolase (EC 3.5.1.4), encoded by unknown gene.

Genes: TX73_RS09040, TX73_RS24410, TX73_RS01855, TX73_RS18205, TX73_RS01185